AGORA2 Salmonella enterica subsp enterica serovar Enteritidis str 561362 1 1: Tyrosine metabolism
Organism: Salmonella enterica subsp enterica serovar Enteritidis str 561362 1 1
14 reactions and 17 genes.

- 3-Hydroxyphenylacetate + H+ + NADH + O2 → (3,4-dihydroxyphenyl)acetate + H2O + NAD+ in the cytosol. 3-Hydroxyphenylacetate,NADH:oxygen oxidoreductase (3-hydroxylating) (EC 1.14.13.3), encoded by SEEE6211_RS32710. MetaNetX MNXR15304.
- (3,4-dihydroxyphenyl)acetate + O2 → 5-Carboxymethyl-2-hydroxymuconate semialdehyde + H+ in the cytosol. 3,4-dihydroxyphenylacetate 2,3-dioxygenase (EC 1.13.11.15), encoded by SEEE6211_RS32690. MetaNetX MNXR56777.
- 5-Carboxymethyl-2-hydroxymuconate semialdehyde + H2O + NAD+ → 5-Carboxymethyl-2-hydroxymuconate + 2 H+ + NADH in the cytosol. 4 carboxy 2 hydroxymuconate 6 semialdehyde dehydrogenase (EC 1.1.1.312), encoded by SEEE6211_RS32695. MetaNetX MNXR56603.
- 5-Carboxymethyl-2-hydroxymuconate ⇌ 5-Carboxy-2-oxohept-3-enedioate in the cytosol. 5 carboxymethyl 2 hydroxymuconate delta isomerase (EC 5.3.3.10), encoded by SEEE6211_RS32685. MetaNetX MNXR81415.
- 5-Carboxy-2-oxohept-3-enedioate + H+ → 2-Hydroxyhepta-2-4-dienedioate + CO2 in the cytosol. 5 carboxy 2 oxohept 3 enedioate decarboxylation (EC 4.1.1.68), encoded by SEEE6211_RS32700. MetaNetX MNXR85217.
- 2-Hydroxyhepta-2-4-dienedioate ⇌ 2-Oxohept-3-ene-1,7-dioate in the cytosol. 2-hydroxyhepta-2,4-diene-1,7-dioate isomerase (EC 4.1.1.68), encoded by SEEE6211_RS32700. MetaNetX MNXR85184.
- 2-Oxohept-3-ene-1,7-dioate + H2O → 2,4-Dihydroxyhept-2-enedioate in the cytosol. 2-oxo-hept-3-ene-1,7-dioate hydratase (EC 4.2.1.-), encoded by SEEE6211_RS32680. MetaNetX MNXR83522.
- 2,4-Dihydroxyhept-2-enedioate → Pyruvate + Succinic semialdehyde in the cytosol. 2,4-dihydroxyhept-2-ene-1,7-dioic acid aldolase (EC 4.1.2.52), encoded by SEEE6211_RS32675. MetaNetX MNXR59271.
- 4-hydroxyphenylacetate + H+ + NADH + O2 → (3,4-dihydroxyphenyl)acetate + H2O + NAD+ in the cytosol. 4-hydroxyphenylacetate,nadh[c]:oxygen oxidoreductase (3-hydroxylating) (EC 1.14.13.3), encoded by SEEE6211_RS32710. MetaNetX MNXR72011.
- L-Arogenate + NAD+ ⇌ CO2 + NADH + L-tyrosine in the cytosol. Arogenate dehydrogenase (NAD+) (EC 1.3.1.43), encoded by 984217.3.3842_10_23.peg. MetaNetX MNXR7251.
- S-Adenosyl-L-methionine + NADPH + L-tyrosine ⇌ 5-Deoxyadenosine + H+ + Iminoglycine + L-methionine + NADP+ + p-Cresol in the cytosol. 2-iminoacetate synthase, encoded by 984217.3.4221.peg.
- 2-Oxoglutarate + L-tyrosine ⇌ 3-(4-hydroxyphenyl)pyruvate + L-glutamate in the cytosol. Tyrosine Transaminase (EC 2.6.1.1, 2.6.1.5, 2.6.1.57, 2.6.1.9), encoded by 984217.3.1205_20.peg or 984217.3.1838_21.peg or 984217.3.27_21.peg or 984217.3.3593_21.peg or 984217.3.3638_21.peg or 984217.3.3950_21.peg or 984217.3.603_16.peg. KEGG R00734; MetaNetX MNXR105000.
- NAD+ + Prephenate → 3-(4-hydroxyphenyl)pyruvate + CO2 + NADH in the cytosol. prephenate dehydrogenase (EC 1.3.1.12), encoded by 984217.3.3842_10_23.peg. MetaNetX MNXR4402.
- NADP+ + Prephenate → 3-(4-hydroxyphenyl)pyruvate + CO2 + NADPH in the cytosol. PrephenateNADP+ oxidoreductase(decarboxylating) (EC 1.3.1.13), encoded by SEEE6211_RS42350. MetaNetX MNXR4403.

Genes: 984217.3.4221.peg, SEEE6211_RS32710, SEEE6211_RS32695, SEEE6211_RS32700, SEEE6211_RS32685, SEEE6211_RS32675, SEEE6211_RS32690, 984217.3.3842_10_23.peg, SEEE6211_RS32680, SEEE6211_RS42350, 984217.3.1205_20.peg, 984217.3.1838_21.peg, 984217.3.27_21.peg, 984217.3.3593_21.peg, 984217.3.3638_21.peg, 984217.3.3950_21.peg, 984217.3.603_16.peg